Sulfur metabolism in an organism or community that the file does not name
Subsystem of 997 (emmaatlls/git_repository_emma), a genome-scale metabolic model of an organism or community that the file does not name. It holds 7 reactions and 8 genes.
The model file names no subsystems; reactions are grouped by the subsystem or pathway that their identifiers have in BiGG, VMH, KEGG or MetaCyc, so a group may be only a fragment of its pathway.

reaction | equation | compartment | EC | gene rule | PMID
Adenosine 5'-phosphosulfate reductase; | Adenosine 5'-phosphosulfate + Reduced thioredoxin -> AMP + 2 H+ + Sulfite + Oxidized thioredoxin | cytosol | 1.8.4.10 | (HOBPFJ_02315 and HOBPFJ_03124) or (HOBPFJ_02315 and HOBPFJ_03567) or (HOBPFJ_02315 and HOBPFJ_04242) | -
Adenosine 5  phosphosulfate reductase | Adenosine 5'-phosphosulfate + Glutaredoxin (reduced) -> AMP + Glutaredoxin (oxidized) + 2 H+ + Sulfite | cytosol | - | HOBPFJ_02315 or (HOBPFJ_02315 and HOBPFJ_04123) | -
FMNH2 dependent monooxygenase  pentanesulfonate | Reduced FMN + O2 + Pentanesulfonate -> FMN C17H19N4O9P + H2O + H+ + Pentanal + Sulfite | cytosol | - | HOBPFJ_03532 | -
FMNH2 dependent dimethylsulfone monooxygenase | Dimethyl sulfone + 2 Reduced FMN + 2 O2 -> Formaldehyde + 2 FMN C17H19N4O9P + 2 H2O + 5 H+ + Methanesulfonate | cytosol | - | HOBPFJ_00740 | -
FMNH2 dependent monooxygenase | Reduced FMN + O2 + Taurine -> Aminoacetaldehyde + FMN C17H19N4O9P + H2O + H+ + Sulfite | cytosol | - | HOBPFJ_03532 | -
Aminoacetaldehyde oxidation | Aminoacetaldehyde + H2O + Nicotinamide adenine dinucleotide <-> Glycine + 2 H+ + Nicotinamide adenine dinucleotide - reduced | cytosol | - | HOBPFJ_00409 | -
PAPSSH | 2 H+ + Adenosine 3',5'-bisphosphate + Sulfate <-> H2O + 3'-Phosphoadenylyl sulfate | cytosol | 3.6.2.2 | - | -